Pathway: Sulfur cycle - Bacillus thuringiensis serovar kurstaki YBT-1520
KEGG pathway bthr01320
Organism: Bacillus thuringiensis serovar kurstaki YBT-1520 (Prokaryotes > Bacteria > Bacilli > Bacillus)
Projected from a reference pathway through KEGG orthologs, so not all of it need apply to this organism.
Only part of this genome's gene assignments is listed here.
Class: Pathway map

Reactions
Sulfate => Adenylyl sulfate. ATP + Sulfate <=> Diphosphate + Adenylyl sulfate (R00529, EC 2.7.7.4). Catalysed by sulfate adenylyltransferase: sat (YBT1520_08205).
Adenylyl sulfate => 3'-Phosphoadenylyl sulfate. ATP + Adenylyl sulfate <=> ADP + 3'-Phosphoadenylyl sulfate (R00509, EC 2.7.1.25). Catalysed by adenylylsulfate kinase: YBT1520_08210.
Hydrogen sulfide => L-Cysteine. O-Acetyl-L-serine + Hydrogen sulfide <=> L-Cysteine + Acetate (R00897, EC 2.5.1.47). Catalysed by cysteine synthase: YBT1520_00315, YBT1520_10015.

Modules complete in this genome
Cysteine biosynthesis, serine => cysteine (M00021)
